Bacteroides_plebeius_DSM_17135_SEED_model (LuisSoares/MMinte): Drug metabolism - other enzymes
Organism: Phocaeicola plebeius DSM 17135
4 reactions and 5 genes.
The model file names no subsystems; reactions are grouped by the subsystem or pathway that their identifiers have in BiGG, VMH, KEGG or MetaCyc, so a group may be only a fragment of its pathway.

- H2O + 5-Fluorodihydrouracil <-> H+ + 2-Fluoro-3-ureidopropionic acid in the cytosol_0. 5,6-dihydro-5-fluorouracil amidohydrolase (EC 3.5.2.2), encoded by fig|484018.6.peg.2652.
- ATP + 5-Fluorouridine <-> ADP + 5-Fluorouridine monophosphate in the cytosol_0. ATP:5-fluorouridine 5'-phosphotransferase (EC 2.7.1.48), encoded by fig|484018.6.peg.2583.
- PRPP + 5-FU <-> PPi + 5-Fluorouridine monophosphate in the cytosol_0. 5 fluorouridine monophosphate diphosphate phospho alpha D ribosyl transferase (EC 2.4.2.10), encoded by fig|484018.6.peg.2702 or fig|484018.6.peg.1933.
- H2O + H+ + 5'-Deoxy-5-fluorocytidine <-> NH3 + Doxifluridine in the cytosol_0. 5'-deoxy-5-fluorocytidine aminohydrolase (EC 3.5.4.5), encoded by fig|484018.6.peg.1742.